THRBIOSYN-GS in Bacteroides caecimuris
Subsystem of I48 (AGStecher/OMM12-Resource), a genome-scale metabolic model of Bacteroides caecimuris. It holds 7 reactions and 3 genes.

1. ATP:L-aspartate 4-phosphotransferase, EC 2.7.2.4
   ATP + L-Aspartate <-> ADP + 4-Phospho-L-aspartate  (cytosol)
   Genes: QQR16437_1
   KEGG R00480; MetaNetX MNXR96085

2. L-Aspartate-4-semialdehyde:NADP+ oxidoreductase (phosphorylating), EC 1.2.1.11
   Phosphate + NADP + L-Aspartate4-semialdehyde <-> H+ + NADPH + 4-Phospho-L-aspartate  (cytosol)
   Genes: QQR18948_1
   KEGG R02291; MetaNetX MNXR96039

3. L-Homoserine:NAD+ oxidoreductase, EC 1.1.1.3
   H+ + NADH + L-Aspartate4-semialdehyde -> NAD + L-Homoserine  (cytosol)
   Genes: QQR16437_1
   KEGG R01773; MetaNetX MNXR100735

4. ATP:L-homoserine O-phosphotransferase, EC 2.7.1.39
   ATP + L-Homoserine -> H+ + ADP + O-Phospho-L-homoserine  (cytosol)
   KEGG R01771; MetaNetX MNXR100737

5. O-phospho-L-homoserine phosphate-lyase (adding water;L-threonine-forming), EC 4.2.3.1
   H2O + O-Phospho-L-homoserine <-> Phosphate + L-Threonine  (cytosol)
   Genes: QQR16439_1
   KEGG R01466; MetaNetX MNXR104846

6. L-Homoserine:NADP+ oxidoreductase, EC 1.1.1.3
   H+ + NADPH + L-Aspartate4-semialdehyde -> NADP + L-Homoserine  (cytosol)
   Genes: QQR16437_1
   KEGG R01775; MetaNetX MNXR100734

7. O-Phospho-4-hydroxy-L-threonine phospho-lyase (adding water), EC 4.2.3.1
   H2O + 4-(Phosphonooxy)-threonine <-> Phosphate + 4-Hydroxy-L-threonine  (cytosol)
   Genes: QQR16439_1
   KEGG R05086; MetaNetX MNXR95024

Genes: QQR16437_1, QQR16439_1, QQR18948_1